Cardiolipin Biosynthesis CL(16:0/16:0/20:0/22:0) (SMP0080933, PW081949)

Organism: Arabidopsis thaliana
Category: Metabolite Pathway / Metabolic

Description
Cardiolipin (CL) is an important component of the inner mitochondrial membrane, and it is essential for the optimal function of numerous enzymes that are involved in mitochondrial energy metabolism (Wikipedia). Cardiolipin biosynthesis occurs mainly in the mitochondria. All membrane-localized enzymes are coloured dark green in the image. First, dihydroxyacetone phosphate (or glycerone phosphate) from glycolysis is used by the chloroplastic enzyme glycerol-3-phosphate dehydrogenase [NAD(+)] to synthesize sn-glycerol 3-phosphate. Second, the mitochondrial enzyme glycerol-3-phosphate acyltransferase esterifies an acyl-group to the sn-1 position of sn-glycerol 3-phosphate to form 1-acyl-sn-glycerol 3-phosphate (lysophosphatidic acid or LPA). Third, the enzyme 1-acyl-sn-glycerol-3-phosphate acyltransferase converts LPA into phosphatidic acid (PA or 1,2-diacyl-sn-glycerol 3-phosphate) by esterifying an acyl-group to the sn-2 position of the glycerol backbone. PA is then transferred to the inner mitochondrial membrane to continue cardiolipin synthesis. Fourth, magnesium-dependent phosphatidate cytidylyltransferase catalyzes the conversion of PA into CDP-diacylglycerol. Fifth, CDP-diacylglycerol--glycerol-3-phosphate 3-phosphatidyltransferase synthesizes phosphatidylglycerophosphate (PGP). Sixth, phosphatidylglycerophosphatase and protein-tyrosine phosphatase dephosphorylates PGP to form phosphatidylglycerol (PG). Last, cardiolipin synthase catalyzes the synthesis of cardiolipin by transferring a phosphatidyl group from a second CDP-diacylglycerol to PG. It requires a divalent metal cation cofactor.

Reactions
1. NADH + Dihydroxyacetone phosphate + Hydrogen Ion => NAD + Glycerol 3-phosphate; enzyme: Glycerol-3-phosphate dehydrogenase [NAD(+)], chloroplastic (DHAPRD)
2. Palmityl-CoA + Glycerol 3-phosphate => Coenzyme A + LPA(16:0/0:0); enzyme: glycerol-3-phosphate acyltransferase 1 (GPAT1)
3. Palmityl-CoA + LPA(16:0/0:0) => Coenzyme A + PA(16:0/16:0); enzyme: 1-acyl-sn-glycerol-3-phosphate acyltransferase 3 (LPAT3)
4. Transport: PA(16:0/16:0) [Mitochondrial Outer Membrane] => PA(16:0/16:0) [Mitochondrial Inner Membrane]
5. Cytidine triphosphate + PA(16:0/16:0) => Pyrophosphate + CDP-DG(16:0/16:0); enzyme: Phosphatidate cytidylyltransferase 1 (CDS1); EC 2.7.7.41
6. Glycerol 3-phosphate + CDP-DG(16:0/16:0) => Cytidine monophosphate + PGP(16:0/16:0); enzyme: CDP-diacylglycerol--glycerol-3-phosphate 3-phosphatidyltransferase 1, chloroplastic (PGP1); EC 2.7.8.5
7. Water + PGP(16:0/16:0) => PG(16:0/16:0) + Phosphate; enzyme: Putative dual specificity protein phosphatase DSP8 (AT2G35680)
8. PG(16:0/16:0) + CDP-DG(20:0/22:0) => Cytidine monophosphate + CL(16:0/16:0/20:0/22:0); enzyme: Cardiolipin synthase (CMP-forming), mitochondrial (CLS)

Linked pathways
Glycolysis via Dihydroxyacetone phosphate

Proteins
Cardiolipin synthase (CMP-forming), mitochondrial (CLS, Q93YW7); Phosphatidate cytidylyltransferase 1 (CDS1, O04928); 1-acyl-sn-glycerol-3-phosphate acyltransferase 3 (LPAT3, Q9SYC8); Putative dual specificity protein phosphatase DSP8 (AT2G35680, Q9ZQP1); glycerol-3-phosphate acyltransferase 1 (GPAT1, Q9SHJ5); CDP-diacylglycerol--glycerol-3-phosphate 3-phosphatidyltransferase 1, chloroplastic (PGP1, O80952); Glycerol-3-phosphate dehydrogenase [NAD(+)] 1, chloroplastic (DHAPRD, Q9SCX9)

Metabolites
CDP-DG(16:0/16:0); CDP-DG(20:0/22:0); CL(16:0/16:0/20:0/22:0); Coenzyme A; Cytidine monophosphate; Cytidine triphosphate; Dihydroxyacetone phosphate; Glycerol 3-phosphate; Hydrogen Ion; LPA(16:0/0:0); NAD; NADH; PA(16:0/16:0); PG(16:0/16:0); PGP(16:0/16:0); Palmityl-CoA; Phosphate; Pyrophosphate; Water

References
PMID 22409430, PMID 22303259, PMID 9628582, PMID 27862469, PMID 14593172, PMID 12897259, PMID 11130712, PMID 14993207, PMID 9085581, PMID 12068104, PMID 10617197